One subsystem of KBase model GCF_000755145.1, a genome-scale metabolic model of Treponema putidum: 9 reactions and 4 genes.
The model file names no subsystems; reactions are grouped by the subsystem or pathway that their identifiers have in BiGG, VMH, KEGG or MetaCyc, so a group may be only a fragment of its pathway.

1. L-Aspartate ammonia-lyase, EC 3.5.1.38, 4.3.1.1
   L-Aspartate ⇌ NH3 + Fumarate  (cytosol)
   Genes: JO40_RS08690

2. L-Aspartate:ammonia ligase (AMP-forming), EC 6.3.1.1, 6.3.5.4
   ATP + NH3 + L-Aspartate → PPi + AMP + 2 H+ + L-Asparagine  (cytosol)

3. L-Glutamate:NAD+ oxidoreductase (deaminating), EC 1.4.1.2, 1.4.1.3, 1.4.1.4
   H2O + NAD + L-Glutamate ⇌ NADH + NH3 + 2-Oxoglutarate + H+  (cytosol)
   Genes: JO40_RS01790

4. L-Glutamate:NADP+ oxidoreductase (deaminating), EC 1.4.1.3, 1.4.1.4
   H2O + NADP + L-Glutamate ⇌ NADPH + NH3 + 2-Oxoglutarate + H+  (cytosol)
   Genes: JO40_RS01790

5. L-Glutamate:NADP+ oxidoreductase (transaminating), EC 1.4.1.13
   NADP + 2 L-Glutamate ⇌ NADPH + 2-Oxoglutarate + L-Glutamine + H+  (cytosol)
   Genes: JO40_RS02620

6. L-Glutamine amidohydrolase, EC 3.5.1.2, 3.5.1.38, 6.3.5.4
   H2O + L-Glutamine → NH3 + L-Glutamate  (cytosol)
   Genes: JO40_RS09160

7. L-Alanine:2-oxoglutarate aminotransferase, EC 2.6.1.2
   Pyruvate + L-Glutamate → 2-Oxoglutarate + L-Alanine  (cytosol)

8. L-glutamate 1-carboxy-lyase (4-aminobutanoate-forming), EC 4.1.1.15
   L-Glutamate + H+ → CO2 + GABA  (cytosol)

9. L-glutamine:D-fructose-6-phosphate isomerase (deaminating), EC 2.6.1.16
   L-Glutamine + D-fructose-6-phosphate → L-Glutamate + D-Glucosamine phosphate  (cytosol)

Subsystem: Alanine, aspartate and glutamate metabolism